Pathway: ABC transporters - Bacillus sp. FJAT-18017
KEGG pathway bacf02010
Organism: Bacillus sp. FJAT-18017 (Prokaryotes > Bacteria > Bacilli > Bacillus)
Projected from a reference pathway through KEGG orthologs, so not all of it need apply to this organism.
Only part of this genome's gene assignments is listed here.
Class: Environmental Information Processing > Membrane transport

The ATP-binding cassette (ABC) transporters form one of the largest known protein families, and are widespread in bacteria, archaea, and eukaryotes. They couple ATP hydrolysis to active transport of a wide variety of substrates such as ions, sugars, lipids, sterols, peptides, proteins, and drugs. The structure of a prokaryotic ABC transporter usually consists of three components; typically two integral membrane proteins each having six transmembrane segments, two peripheral proteins that bind and hydrolyze ATP, and a periplasmic (or lipoprotein) substrate-binding protein. Many of the genes for the three components form operons as in fact observed in many bacterial and archaeal genomes. On the other hand, in a typical eukaryotic ABC transporter, the membrane spanning protein and the ATP-binding protein are fused, forming a multi-domain protein with the membrane-spanning domain (MSD) and the nucleotide-binding domain (NBD).

Interactions and regulation (reference wiring, genes placed by orthology):
- Orthophosphate is linked to AM500_09180 [pstA] (relation type not given).
- Orthophosphoric monoester is linked to AM500_05465 [phnE]/AM500_11610 [phnE] (relation type not given).
- Molybdate is linked to AM500_20990 [modA] (relation type not given).
- L-Arginine/L-Lysine/L-Histidine is linked to AM500_09670 [artQ] (relation type not given).
- Maltose/Maltodextrin is linked to AM500_20845 [msmX] (relation type not given).
- Betaine/Choline/L-Proline is linked to AM500_01160 [opuC] (relation type not given).
- Galactose oligosaccharide/Cyclomaltodextrin/Maltodextrin is linked to AM500_20845 [msmX] (relation type not given).
- L-Valine/L-Leucine/L-Isoleucine is linked to AM500_01470 [livH] (relation type not given).
- Melibiose/Raffinose/Isomaltotriose is linked to the complex of AM500_20845 [msmX] + AM500_17835 [msmE] (relation type not given).
- Mannitol/D-Sorbitol is linked to AM500_20845 [msmX] (relation type not given).
- D-Methionine is linked to the complex of AM500_18845 [metN] + AM500_06165 [metQ] (relation type not given).
- Sucrose/Maltose/alpha,alpha-Trehalose is linked to AM500_20845 [msmX] (relation type not given).
- Aldotetraouronic acid is linked to AM500_22345 [lplA] (relation type not given).
- Oligopeptide is linked to the complex of AM500_20210 [oppF] + AM500_20215 [oppD] (relation type not given).
- alpha,alpha-Trehalose/Maltose is linked to the complex of AM500_02620 [thuF] + AM500_02615 [thuE]/AM500_21610 [thuE] (relation type not given).
- N-Acetyl-D-glucosamine is linked to AM500_05640 [ngcE] (relation type not given).
- Cellobiose is linked to AM500_20845 [msmX] (relation type not given).
- alpha-1,5-L-Arabinobiose/alpha-1,5-L-Arabinotriose/alpha-1,5-L-Arabinotetraose is linked to AM500_20845 [msmX] (relation type not given).
- Chitobiose is linked to AM500_20845 [msmX] (relation type not given).
- D-Glucose/D-Mannose is linked to AM500_20845 [msmX] (relation type not given).
- Adenosine/Inosine/Uridine is linked to the complex of AM500_15070 [bmpA] + AM500_15065 [nupA]/AM500_24220 [nupA] + AM500_24215 [nupB] (relation type not given).
- AI-2/D-Ribose/D-Xylose is linked to rbsC (relation type not given).
- Biotin is linked to cbiO (relation type not given).

Genes:
- AM500_01470: ABC transporter permease [K01997]
- AM500_20990: hypothetical protein [K02020]
- AM500_09180: phosphate ABC transporter permease [K02038]
- AM500_05465: phosphonate ABC transporter permease [K02042]
- AM500_11610: ABC transporter permease [K02042]
- AM500_18845: methionine ABC transporter ATP-binding protein [K02071]
- AM500_06165: methionine ABC transporter substrate-binding protein [K02073]
- AM500_01160: glycine/betaine ABC transporter permease [K05845]
- AM500_15070: hypothetical protein [K07335]
- AM500_02540: cell division protein FtsE [K09812]
- AM500_20845: sugar ABC transporter ATP-binding protein [K10112; EC 7.5.2.-]
- AM500_17835: ABC transporter substrate-binding protein [K10117]
- AM500_05640: hypothetical protein [K10200]
- AM500_02615: ABC transporter substrate-binding protein [K10236]
- AM500_21610: ABC transporter substrate-binding protein [K10236]
- AM500_02620: ABC transporter permease [K10237]
- rbsC (AM500_18025): ribose transport system permease protein [K10440]
- AM500_20210: peptide ABC transporter ATP-binding protein [K10823]
- AM500_20215: peptide ABC transporter ATP-binding protein [K15583]
- cbiO (AM500_00085): energy-coupling factor transport system ATP-binding protein [K16786; EC 7.-.-.-]
- cbiO (AM500_00080): cobalt transporter ATP-binding subunit [K16787; EC 7.-.-.-]
- AM500_09670: arginine ABC transporter permease [K17077]
- AM500_22345: ABC transporter substrate-binding protein [K17318]
- AM500_23200: hypothetical protein [K19341]
- AM500_24215: ABC transporter permease [K23535]
- AM500_15065: heme ABC transporter ATP-binding protein [K23537]
- AM500_24220: heme ABC transporter ATP-binding protein [K23537]
